One subsystem of Generated by homology with MetaCyc database (JunGeng/Microbiota-D3), a genome-scale metabolic model of Eubacterium ventriosum ATCC 27560: 7 reactions and 8 genes.

reaction | equation | compartment | EC | gene rule | PMID
fructose-bisphosphate aldolase;fructose-1,6-bisphosphate aldolase;D-fructose-1,6-bisphosphate D-glyceraldehyde-3-phosphate-lyase (glycerone-phosphate-forming);fructose bisphosphate aldolase;D-fructose 1,6-bisphosphate aldolase | beta-D-fructose 1,6-bisphosphate <=> glycerone phosphate + D-glyceraldehyde 3-phosphate | system | 4.1.2.13 | fba [WP_005363179.1] | -
triose phosphate isomerase;D-glyceraldehyde-3-phosphate aldose-ketose-isomerase;triosephosphate isomerase;triose-phosphate isomerase | D-glyceraldehyde 3-phosphate <=> glycerone phosphate | system | 5.3.1.1 | NQ558_RS06985 [WP_005363860.1] or tpiA [WP_005363862.1] | -
glyceraldehyde-3-phosphate dehydrogenase;NAD-dependent glyceraldehyde-3-phosphate dehydrogenase;NAD+-dependent glyceraldehyde-3-phosphate dehydrogenase;glyceraldehyde 3-phosphate dehydrogenase | D-glyceraldehyde 3-phosphate + NAD+ + phosphate <=> 3-phospho-D-glyceroyl-phosphate + NADH + H+ | system | 1.2.1.12 | gap [WP_005363858.1] | -
phosphoglycerate kinase;3-phosphoglycerate kinase | ATP + 3-phospho-D-glycerate <=> ADP + 3-phospho-D-glyceroyl-phosphate | system | 2.7.2.3 | NQ558_RS06985 [WP_005363860.1] | -
enolase;phosphoglycerate enolase;phosphopyruvate hydratase | 2-phospho-D-glycerate <=> phosphoenolpyruvate + H2O | system | 4.2.1.11 | eno [WP_005363870.1] or eno [WP_005363919.1] | -
pyruvate carboxylase | ATP + hydrogencarbonate + pyruvate => ADP + oxaloacetate + H+ + phosphate | system | 6.4.1.1 | NQ558_RS10430 [WP_005360567.1] or NQ558_RS08230 [WP_005362780.1] | -
phosphohexose isomerase;phosphoglucose isomerase;glucose-6-phosphate isomerase;Glucose-6-phosphate isomerase;glucose 6-phosphate isomerase | D-glucose-6-phosphate <=> beta-D-fructofuranose 6-phosphate | system | 5.3.1.9 | NQ558_RS02690 [WP_005361361.1] | -

Subsystem: gluconeogenesis III